Nitrogen metabolism in Enterococcus casseliflavus
Subsystem of 37734.92 (emmamglass/PATHGENN), a genome-scale metabolic model of Enterococcus casseliflavus. It holds 4 reactions and 16 genes.
The model file names no subsystems; reactions are grouped by the subsystem or pathway that their identifiers have in BiGG, VMH, KEGG or MetaCyc, so a group may be only a fragment of its pathway.
Identifiers like amij:EQM06_11510 are KEGG genes, often of other species, which seem to stand in for this genome's matching genes.

- Ethylnitronate + FMNH2 + O2 + H+ <=> FMN + Acetaldehyde + Nitrite + H2O in the cytosol. ethylnitronate:oxygen 2-oxidoreductase (nitrite-forming) (EC 1.13.12.16), encoded by amij:EQM06_11510 or abut:Ami103574_14870 or bao:BAMF_2926 or cdb:CDBH8_1365.
- 3 NADH + 4 H+ + Nitrite => NH4OH + H2O + 3 NAD in the cytosol. ammonium-hydroxide:NADP+ oxidoreductase (EC 1.7.1.4), encoded by cace:CACET_c02780 or amim:MIM_c09430 or spib:G8759_08950.
- Carbamate + ATP <=> ADP + Carbamoylphosphate in the cytosol. ATP:carbamate phosphotransferase (EC 2.7.2.2), encoded by carc:NY10_818 or ega:AL523_13520 or nfn:NFRAN_0026 or ecas:ECBG_03143 or ecas:ECBG_00231 or haxi:HAALTHF_04080n or ecas:ECBG_00219 or ega:AL523_13525.
- N2 + 8 Reducedferredoxin + 16 H2O + 16 ATP <=> 8 Oxidizedferredoxin + H2 + 16 ADP + 16 Phosphate + 2 NH3 + 6 H+ in the cytosol. reduced ferredoxin:dinitrogen oxidoreductase (ATP-hydrolysing) (EC 1.18.6.1), encoded by cthm:CFE_2295.